GCA_013009555.1 (dienerlab/2026_strain_course): sucrose degradation VII (sucrose 3-dehydrogenase)
Organism: an organism or community that the file does not name
3 reactions and 1 gene.

- ATP + D-Fructose => H+ + ADP + D-fructose-6-phosphate in the cytosol. ATP:D-fructose 6-phosphotransferase (EC 2.7.1.1, 2.7.1.2), encoded by CP046176_1_3440.
- ATP + D-Fructose => H+ + ADP + 6-O-phosphonato-beta-D-fructofuranose in the cytosol. ATP:D-fructose 6-phosphotransferase (EC 2.7.1.1, 2.7.1.2), encoded by CP046176_1_3440.
- ATP + FRUCTOSE => H+ + ADP + 6-O-phosphonato-beta-D-fructofuranose in the cytosol. ATP:D-fructose 6-phosphotransferase (EC 2.7.1.1, 2.7.1.2), encoded by CP046176_1_3440.